# Alanine, aspartate and glutamate metabolism - Mycobacterium canettii CIPT 140070008
KEGG pathway mcv00250
Organism: Mycobacterium canettii CIPT 140070008 (Prokaryotes > Bacteria > Actinomycetota > Mycobacterium)
The steps and any description are KEGG's general ones. This genome's genes are matched to them by orthology.
Class: Metabolism > Amino acid metabolism

[GABA (gamma-Aminobutyrate) shunt (module M00027, complete in this genome)]
(1) L-Glutamate => 4-Aminobutanoate. L-Glutamate <=> 4-Aminobutanoate + CO2 (R00261, EC 4.1.1.15). Catalysed by glutamate decarboxylase: gadB (BN43_70099).
(2) 4-Aminobutanoate <=> Succinate semialdehyde. 4-Aminobutanoate + 2-Oxoglutarate <=> Succinate semialdehyde + L-Glutamate (R01648, EC 2.6.1.19). Catalysed by 4-aminobutyrate aminotransferase / (S)-3-amino-2-methylpropionate transaminase / 5-aminovalerate transaminase: gabT (BN43_40264).
(3) Succinate semialdehyde => Succinate. Succinate semialdehyde + NAD+ + H2O <=> Succinate + NADH + H+ (R00713, EC 1.2.1.16). Catalysed by succinate-semialdehyde dehydrogenase / glutarate-semialdehyde dehydrogenase: gabD (BN43_10265), gabD (BN43_30859). Alternatively: Succinate semialdehyde + NADP+ + H2O <=> Succinate + NADPH + H+ (R00714, EC 1.2.1.16, 1.2.1.79). Catalysed by succinate-semialdehyde dehydrogenase / glutarate-semialdehyde dehydrogenase: gabD.

[Further reactions]
L-Glutamate <=> Ammonia + 2-Oxoglutarate. L-Glutamate + NAD+ + H2O <=> 2-Oxoglutarate + Ammonia + NADH + H+ (R00243, EC 1.4.1.2). Catalysed by glutamate dehydrogenase: gdh (BN43_40139).
L-Glutamate <=> Ammonia + 2-Oxoglutarate. L-Glutamate + NADP+ + H2O <=> 2-Oxoglutarate + Ammonia + NADPH + H+ (R00248, EC 1.4.1.13). Catalysed by glutamate synthase (NADPH) large chain: gltB (BN43_90390); glutamate synthase (NADPH) small chain: gltD (BN43_90389).
L-Glutamine + 2-Oxoglutarate => L-Glutamate. 2 L-Glutamate + NADP+ <=> L-Glutamine + 2-Oxoglutarate + NADPH + H+ (R00114, EC 1.4.1.13). Catalysed by glutamate synthase (NADPH) large chain: gltB; glutamate synthase (NADPH) small chain: gltD.
L-Glutamate => L-Glutamine. ATP + L-Glutamate + Ammonia <=> ADP + Orthophosphate + L-Glutamine (R00253, EC 6.3.1.2). Catalysed by glutamine synthetase: glnA (BN43_31020), glnA (BN43_31456), glnA (BN43_31459), glnA (BN43_40554).
L-Glutamine => Ammonia + L-Glutamate. L-Glutamine + H2O <=> L-Glutamate + Ammonia (R00256, EC 3.5.1.2, 6.3.5.5). Catalysed by carbamoyl-phosphate synthase large subunit: carB (BN43_30491); carbamoyl-phosphate synthase small subunit: carA (BN43_30488); phosphoribosylformylglycinamidine synthase subunit PurQ / glutaminase: purQ (BN43_20226).
L-Glutamine => Carbamoyl phosphate. 2 ATP + L-Glutamine + HCO3- + H2O <=> 2 ADP + Orthophosphate + L-Glutamate + Carbamoyl phosphate (R00575, EC 6.3.5.5). Catalysed by carbamoyl-phosphate synthase large subunit: carB; carbamoyl-phosphate synthase small subunit: carA.
L-Glutamine => D-Glucosamine 6-phosphate. L-Glutamine + D-Fructose 6-phosphate <=> L-Glutamate + D-Glucosamine 6-phosphate (R00768, EC 2.6.1.16). Catalysed by glutamine---fructose-6-phosphate transaminase (isomerizing): glmS (BN43_70104).
L-Glutamine => 5-Phosphoribosylamine. 5-Phosphoribosylamine + Diphosphate + L-Glutamate <=> L-Glutamine + 5-Phospho-alpha-D-ribose 1-diphosphate + H2O (R01072, EC 2.4.2.14). Catalysed by amidophosphoribosyltransferase: purF (BN43_20250).
(S)-1-Pyrroline-5-carboxylate <=> L-Glutamate. (S)-1-Pyrroline-5-carboxylate + NAD+ + 2 H2O <=> L-Glutamate + NADH + H+ (R00707, EC 1.2.1.88). Catalysed by 1-pyrroline-5-carboxylate dehydrogenase: rocA (BN43_30255).
(S)-1-Pyrroline-5-carboxylate <=> L-Glutamate. (S)-1-Pyrroline-5-carboxylate + NADP+ + 2 H2O <=> L-Glutamate + NADPH + H+ (R00708, EC 1.2.1.88). Catalysed by 1-pyrroline-5-carboxylate dehydrogenase: rocA.
L-Alanine <=> Pyruvate. L-Alanine + 2-Oxoglutarate <=> Pyruvate + L-Glutamate (R00258, EC 2.6.1.2). Catalysed by alanine-synthesizing transaminase: aspC (BN43_10372).
Pyruvate => L-Alanine. L-Alanine + NAD+ + H2O <=> Pyruvate + Ammonia + NADH + H+ (R00396, EC 1.4.1.1). Catalysed by alanine dehydrogenase: ald (BN43_40467).
L-Aspartate => Oxaloacetate. L-Aspartate + H2O + Oxygen <=> Oxaloacetate + Ammonia + Hydrogen peroxide (R00357, EC 1.4.3.16). Catalysed by L-aspartate oxidase: nadB (BN43_30710).
L-Asparagine => L-Aspartate. L-Asparagine + H2O <=> L-Aspartate + Ammonia (R00485, EC 3.5.1.1). Catalysed by L-asparaginase: ansA (BN43_30664).
L-Aspartate <=> L-Asparagine. ATP + L-Aspartate + L-Glutamine + H2O <=> AMP + Diphosphate + L-Asparagine + L-Glutamate (R00578, EC 6.3.5.4). Catalysed by asparagine synthase (glutamine-hydrolysing): asnB (BN43_31434).
L-Aspartate => N6-(1,2-Dicarboxyethyl)-AMP. GTP + IMP + L-Aspartate <=> GDP + Orthophosphate + N6-(1,2-Dicarboxyethyl)-AMP (R01135, EC 6.3.4.4). Catalysed by adenylosuccinate synthase: purA (BN43_10388).
N6-(1,2-Dicarboxyethyl)-AMP => Fumarate. N6-(1,2-Dicarboxyethyl)-AMP <=> Fumarate + AMP (R01083, EC 4.3.2.2). Catalysed by adenylosuccinate lyase: BN43_20213.
L-Aspartate => N-Carbamoyl-L-aspartate. Carbamoyl phosphate + L-Aspartate <=> Orthophosphate + N-Carbamoyl-L-aspartate (R01397, EC 2.1.3.2). Catalysed by aspartate carbamoyltransferase catalytic subunit: pyrB (BN43_30485).
L-Aspartate => N-(L-Arginino)succinate. ATP + L-Citrulline + L-Aspartate <=> AMP + Diphosphate + N-(L-Arginino)succinate (R01954, EC 6.3.4.5). Catalysed by argininosuccinate synthase: argG (BN43_30777).
N-(L-Arginino)succinate => Fumarate. N-(L-Arginino)succinate <=> Fumarate + L-Arginine (R01086, EC 4.3.2.1). Catalysed by argininosuccinate lyase: argH (BN43_30778).

[Compounds on the reference map, across all species]
Ammonia; Pyruvate; L-Glutamate; 2-Oxoglutarate; Oxaloacetate; L-Alanine; Succinate; L-Aspartate; L-Glutamine; Fumarate; L-Asparagine; Citrate; Carbamoyl phosphate; Succinate semialdehyde; 4-Aminobutanoate; D-Glucosamine 6-phosphate; D-Aspartate; N-Carbamoyl-L-aspartate; 2-Oxoglutaramate; N-Acetyl-L-aspartate; 2-Oxosuccinamate; 5-Phosphoribosylamine; N-(L-Arginino)succinate; N6-(1,2-Dicarboxyethyl)-AMP; (S)-1-Pyrroline-5-carboxylate; N-Acetylaspartylglutamate; beta-Citryl-L-glutamate; N-Acetylaspartylglutamylglutamate

[Modules complete in this genome]
GABA (gamma-Aminobutyrate) shunt (M00027)

[Related pathways]
Glycolysis / Gluconeogenesis; Citrate cycle (TCA cycle); Arginine biosynthesis; Purine metabolism; Pyrimidine metabolism; Glycine, serine and threonine metabolism; Monobactam biosynthesis; Lysine biosynthesis; Arginine and proline metabolism; Histidine metabolism; beta-Alanine metabolism; Cyanoamino acid metabolism; D-Amino acid metabolism; Glutathione metabolism; Amino sugar and nucleotide sugar metabolism; Pyruvate metabolism; Glyoxylate and dicarboxylate metabolism; Butanoate metabolism; C5-Branched dibasic acid metabolism; Nicotinate and nicotinamide metabolism; Pantothenate and CoA biosynthesis; Porphyrin metabolism; Nitrogen metabolism
